RNA polymerase - Orientia tsutsugamushi Ikeda
KEGG pathway ott03020
Organism: Orientia tsutsugamushi Ikeda (Prokaryotes > Bacteria > Alphaproteobacteria > Orientia)
Derived from the reference map by orthology, which does not show that the pathway is active here.
Class: Genetic Information Processing > Transcription

Genes:
- rpoB (OTT_1794): DNA-directed RNA polymerase beta chain [K03043; EC 2.7.7.6]
- rpoC (OTT_1793): DNA-directed RNA polymerase beta prime chain [K03046; EC 2.7.7.6]
- rpoA (OTT_1068): DNA-directed RNA polymerase alpha chain [K03040; EC 2.7.7.6]
- OTT_0262: hypothetical protein [K03060; EC 2.7.7.6]
